1307444.5 (emmamglass/PATHGENN): Arginine and proline metabolism
Organism: Fusobacterium hwasookii ChDC F300
21 reactions and 17 genes.
The model file names no subsystems; reactions are grouped by the subsystem or pathway that their identifiers have in BiGG, VMH, KEGG or MetaCyc, so a group may be only a fragment of its pathway.
The model names genes by KEGG entries, such as fhw:RN87_08730. These are probably homologs, not this organism's own genes.

1. L-erythro-4-Hydroxyglutamate:2-oxoglutarate aminotransferase, EC 2.6.1.1, 2.6.1.23
   2-Oxoglutarate + (2S,4R)-2-amino-4-hydroxypentanedioate <=> (2R)-2-hydroxy-4-oxopentanedioate + L-Glutamate  (cytosol)
   Genes: fhw:RN87_08730

2. Amino-Acid N-Acetyltransferase, EC 2.3.1.1
   Acetyl-CoA + L-Glutamate => N-Acetyl-L-glutamate + CoA + H+  (cytosol)
   Genes: ade:Adeh_1022

3. 1-pyrroline-5-carboxylate reductase, EC 1.5.1.2
   L-Proline + NADP <=> 1-Pyrroline-5-carboxylate + NADPH + 2 H+  (cytosol)
   Genes: fpla:A4U99_07255

4. 1-pyrroline-5-carboxylate reductase, EC 1.5.1.2
   NAD + L-Proline <=> NADH + 2 H+ + 1-Pyrroline-5-carboxylate  (cytosol)
   Genes: fpla:A4U99_07255

5. HPROa, EC 1.5.1.2
   trans-4-Hydroxy-L-proline + NAD <=> 3-Hydroxy-L-1-pyrroline-5-carboxylate + NADH + 2 H+  (cytosol)
   Genes: fpla:A4U99_07255

6. L-hydroxyproline dehydrogenase (NADP), EC 1.5.1.2
   NADP + trans-4-Hydroxy-L-proline <=> NADPH + 2 H+ + 3-Hydroxy-L-1-pyrroline-5-carboxylate  (cytosol)
   Genes: fpla:A4U99_07255

7. Urea:carbon-dioxide ligase (ADP-forming), EC 6.3.4.6
   ATP + Urea + H2CO3 <=> ADP + Phosphate + H+ + Allophanate  (cytosol)
   Genes: htq:FRZ44_06530

8. Urea-1-carboxylate amidohydrolase, EC 3.5.1.54
   Allophanate + H2O + 3 H+ => 2 CO2 + 2 NH3  (cytosol)
   Genes: rru:Rru_A1505 or ndp:E2C04_14660

9. N4-Acetylaminobutanal:NAD+ oxidoreductase, EC 1.2.1.3
   N4-Acetylaminobutanal + H2O + NAD <=> 4-Acetamidobutanoate + NADH + 2 H+  (cytosol)
   Genes: fhw:RN87_05310

10. 4-Aminobutyraldehyde:NAD+ oxidoreductase, EC 1.2.1.3
   4-Aminobutanal + H2O + NADP <=> GABA + NADPH + 2 H+  (cytosol)
   Genes: fhw:RN87_05310

11. 1-pyrroline dehydrogenase, EC 1.2.1.-, 1.2.1.19, 1.2.1.3
   H2O + NAD + 4-Aminobutanal <=> NADH + 2 H+ + GABA  (cytosol)
   Genes: fhw:RN87_05310

12. 4-Guanidinobutanamide amidohydrolase, EC 3.5.1.4
   4-Guanidinobutanamide + H2O => 4-Guanidinobutanoate + NH3  (cytosol)
   Genes: lagg:B0E33_10030 or vei:Veis_0353

13. ARGDC, EC 4.1.1.19
   L-Arginine + H+ <=> Agmatine + CO2  (cytosol)
   Genes: fhw:RN87_05530

14. N-acetyl-L-citrulline amidohydrolase, EC 3.5.1.16
   N-Acetyl-L-citrulline + H2O <=> Citrulline + Acetate  (cytosol)
   Genes: hli:HLI_15790

15. 2-N-acetyl-L-ornithine amidohydrolase, EC 3.5.1.14, 3.5.1.16
   N-Acetylornithine + H2O <=> Acetate + Ornithine  (cytosol)
   Genes: hli:HLI_15790

16. Ornithine Decarboxylase, EC 4.1.1.17
   Ornithine + H+ => CO2 + Putrescine  (cytosol)
   Genes: nsh:GXM_10276

17. Acetyl-Coa:Putrescine N-Acetyltransferase, EC 2.3.1.57
   Acetyl-CoA + Putrescine => N-Acetylputrescine + CoA + H+  (cytosol)
   Genes: hhw:NCTC503_00024

18. Carbamoyl-phosphate:L-ornithine carbamoyltransferase, EC 2.1.3.3
   Ornithine + Carbamoylphosphate => Phosphate + H+ + Citrulline  (cytosol)
   Genes: csci:HDCHBGLK_00892

19. Proline Racemase, EC 5.1.1.4
   L-Proline => D-Proline  (cytosol)
   Genes: apra:G3A50_21160

20. 5-Aminopentanoate:lipoate oxidoreductase (cyclizing), EC 1.21.4.1
   (R)-Lipoic acid + 5-Aminopentanoate <=> Dihydrolipoate + D-Proline  (cytosol)
   Genes: fhw:RN87_08680

21. Creatinine iminohydrolase, EC 3.5.4.1, 3.5.4.21
   Creatinine + H2O + H+ <=> N-Methylhydantoin + NH3  (cytosol)
   Genes: loki:Lokiarch_40350

Genes: nsh:GXM_10276, fhw:RN87_08730, ade:Adeh_1022, fpla:A4U99_07255, rru:Rru_A1505, ndp:E2C04_14660, hhw:NCTC503_00024, htq:FRZ44_06530, fhw:RN87_05310, lagg:B0E33_10030, vei:Veis_0353, fhw:RN87_05530, hli:HLI_15790, apra:G3A50_21160, loki:Lokiarch_40350, fhw:RN87_08680, csci:HDCHBGLK_00892